Acetyl-CoA fermentation to Butyrate in Ruegeria pomeroyi
Subsystem of Silicibacter pomeroyi DSS-3 SEED model (ModelSEED/ProjectNotebooks), a genome-scale metabolic model of Ruegeria pomeroyi. It holds 4 reactions and 6 genes.

- NAD + (S)-3-Hydroxybutyryl-CoA <=> NADH + H+ + Acetoacetyl-CoA in the cytosol. (S)-3-Hydroxybutanoyl-CoA:NAD+ oxidoreductase (EC 1.1.1.35), encoded by (peg.2986) or (peg.3354).
- NADP + (R)-3-Hydroxybutanoyl-CoA <=> NADPH + H+ + Acetoacetyl-CoA in the cytosol. (R)-3-Hydroxybutanoyl-CoA:NADP+ oxidoreductase (EC 1.1.1.36), encoded by peg.1185.
- (S)-3-Hydroxybutyryl-CoA <=> (R)-3-Hydroxybutanoyl-CoA in the cytosol. (S)-3-Hydroxybutanoyl-CoA 3-epimerase (EC 5.1.2.3), encoded by (peg.2986) or (peg.420) or (peg.676).
- (R)-3-Hydroxybutanoyl-CoA <=> H2O + Crotonyl-CoA in the cytosol. (3R)-3-Hydroxybutanoyl-CoA hydro-lyase (EC 4.2.1.55), encoded by peg.742.

Genes: peg.2986, peg.3354, peg.420, peg.676, peg.1185, peg.742